Biosynthesis of secondary metabolites - Allobosea sp. F3-2 (part 2 of 3)
KEGG pathway bof01110
Organism: Allobosea sp. F3-2 (Prokaryotes > Bacteria > Alphaproteobacteria > Allobosea)
Genes are placed on KEGG's reference pathway by orthology. The organism may not use every step.

## Glyoxylate cycle (module M00012, partly present)
Step 1: Acetyl-CoA + Oxaloacetate <=> Citrate. Citrate + CoA <=> Acetyl-CoA + H2O + Oxaloacetate (R00351, EC 2.3.3.1). Catalysed by citrate synthase: gltA (FQV39_02355), FQV39_12830, FQV39_12835.
Step 2: Citrate <=> cis-Aconitate. Citrate <=> cis-Aconitate + H2O (R01325, EC 4.2.1.3). Catalysed by aconitate hydratase: acnA (FQV39_20025), acnA (FQV39_29040).
Step 3: cis-Aconitate <=> Isocitrate. Isocitrate <=> cis-Aconitate + H2O (R01900, EC 4.2.1.3). Catalysed by aconitate hydratase: acnA.
Step 4: Isocitrate <=> Glyoxylate. Reaction R00479. No gene is listed for this step.
Step 5: Acetyl-CoA + Glyoxylate <=> (S)-Malate. (S)-Malate + CoA <=> Acetyl-CoA + H2O + Glyoxylate (R00472, EC 2.3.3.9). Catalysed by malate synthase: aceB (FQV39_26085).
Step 6: (S)-Malate <=> Oxaloacetate. (S)-Malate + NAD+ <=> Oxaloacetate + NADH + H+ (R00342, EC 1.1.1.37). Catalysed by malate dehydrogenase: mdh (FQV39_25425).

## Ornithine-ammonia cycle (module M00978, partly present)
Step 1: Ammonia <=> L-Glutamine. ATP + L-Glutamate + Ammonia <=> ADP + Orthophosphate + L-Glutamine (R00253, EC 6.3.1.2). Catalysed by glutamine synthetase: glnA (FQV39_04020).
Step 2: L-Glutamine <=> Carbamoyl phosphate. 2 ATP + L-Glutamine + HCO3- + H2O <=> 2 ADP + Orthophosphate + L-Glutamate + Carbamoyl phosphate (R00575, EC 6.3.5.5). Catalysed by carbamoyl-phosphate synthase large subunit: carB (FQV39_27390); carbamoyl-phosphate synthase small subunit: carA (FQV39_27460).
Step 3: Carbamoyl phosphate <=> L-Citrulline. Carbamoyl phosphate + L-Ornithine <=> Orthophosphate + L-Citrulline (R01398, EC 2.1.3.3). Catalysed by ornithine carbamoyltransferase: argF (FQV39_19405).
Step 4: L-Citrulline <=> N-(L-Arginino)succinate. ATP + L-Citrulline + L-Aspartate <=> AMP + Diphosphate + N-(L-Arginino)succinate (R01954, EC 6.3.4.5). Catalysed by argininosuccinate synthase: FQV39_14200.
Step 5: N-(L-Arginino)succinate <=> L-Arginine. N-(L-Arginino)succinate <=> Fumarate + L-Arginine (R01086, EC 4.3.2.1). Catalysed by argininosuccinate lyase: argH (FQV39_05245), argH (FQV39_06550), argH (FQV39_06730), argH (FQV39_23540), argH (FQV39_25090), argH (FQV39_25395), FQV39_26685.
Step 6: L-Arginine <=> CO2 + Ammonia. Reaction R13308. No gene is listed for this step.

## Pantothenate biosynthesis, valine/L-aspartate => pantothenate (module M00119, partly present)
Step 1: L-Valine <=> 3-Methyl-2-oxobutanoic acid. Reaction R01214 (FQV39_11875, FQV39_26920), as in step 5 of module M00019.
Step 2: 3-Methyl-2-oxobutanoic acid <=> 2-Dehydropantoate. 5,10-Methylenetetrahydrofolate + 3-Methyl-2-oxobutanoic acid + H2O <=> Tetrahydrofolate + 2-Dehydropantoate (R01226, EC 2.1.2.11). Catalysed by 3-methyl-2-oxobutanoate hydroxymethyltransferase: panB (FQV39_07670).
Step 3: 2-Dehydropantoate <=> (R)-Pantoate. (R)-Pantoate + NADP+ <=> 2-Dehydropantoate + NADPH + H+ (R02472, EC 1.1.1.169). Catalysed by 2-dehydropantoate 2-reductase: FQV39_16465, FQV39_18445, FQV39_27525.
Step 4: New starting compound: L-Aspartate <=> beta-Alanine. Reaction R00489. No gene is listed for this step.
Step 5: (R)-Pantoate + beta-Alanine <=> Pantothenate. ATP + (R)-Pantoate + beta-Alanine <=> AMP + Diphosphate + Pantothenate (R02473, EC 6.3.2.1). Catalysed by pantoate--beta-alanine ligase: FQV39_01565.

## C10-C20 isoprenoid biosynthesis, bacteria (module M00364, partly present)
Step 1: Dimethylallyl diphosphate + Isopentenyl diphosphate <=> Geranyl diphosphate. Dimethylallyl diphosphate + Isopentenyl diphosphate <=> Diphosphate + Geranyl diphosphate (R01658, EC 2.5.1.1). Catalysed by farnesyl diphosphate synthase: FQV39_25170.
Step 2: Geranyl diphosphate + Isopentenyl diphosphate <=> trans,trans-Farnesyl diphosphate. Geranyl diphosphate + Isopentenyl diphosphate <=> Diphosphate + trans,trans-Farnesyl diphosphate (R02003, EC 2.5.1.10). Catalysed by farnesyl diphosphate synthase: FQV39_25170.
Step 3: trans,trans-Farnesyl diphosphate + Isopentenyl diphosphate <=> Geranylgeranyl diphosphate. Reaction R02061. No gene is listed for this step.

## Further reactions
Geranylgeranyl diphosphate <=> Prephytoene diphosphate. 2 Geranylgeranyl diphosphate <=> Diphosphate + Prephytoene diphosphate (R02065, EC 2.5.1.32). Catalysed by 15-cis-phytoene synthase: FQV39_01755.
Prephytoene diphosphate <=> 15-cis-Phytoene. Prephytoene diphosphate <=> Diphosphate + 15-cis-Phytoene (R04218, EC 2.5.1.32). Catalysed by 15-cis-phytoene synthase: FQV39_01755.
Acetyl-CoA <=> Acetoacetyl-CoA. 2 Acetyl-CoA <=> CoA + Acetoacetyl-CoA (R00238, EC 2.3.1.9). Catalysed by acetyl-CoA C-acetyltransferase: FQV39_12605, FQV39_17350, FQV39_25135, FQV39_32810.
trans-Anhydromevalonate 5-phosphate <=> Isopentenyl phosphate. trans-Anhydromevalonate 5-phosphate <=> Isopentenyl phosphate + CO2 (R12895, EC 4.1.1.126). Catalysed by flavin prenyltransferase: FQV39_06975.
(5S,6S)-6-Amino-5-hydroxycyclohexa-1,3-diene-1-carboxylate <=> (1R,6S)-6-Amino-5-oxocyclohex-2-ene-1-carboxylate (R09707, EC 5.3.3.17). Catalysed by trans-2,3-dihydro-3-hydroxyanthranilate isomerase: FQV39_04085, FQV39_28505.
5-Methylphenazine-1-carboxylate <=> Pyocyanine. 5-Methylphenazine-1-carboxylate + NADH + Oxygen <=> Pyocyanine + NAD+ + CO2 + H2O (R11346, EC 1.14.13.218). Catalysed by 5-methylphenazine-1-carboxylate 1-monooxygenase: FQV39_18055.
2-Phosphoglycolate <=> Glycolate. 2-Phosphoglycolate + H2O <=> Glycolate + Orthophosphate (R01334, EC 3.1.3.18). Catalysed by phosphoglycolate phosphatase: FQV39_01395, FQV39_09620, FQV39_19055.
Glycolate + Oxygen <=> Glyoxylate + Hydrogen peroxide (R00475, EC 1.1.3.15). Catalysed by glycolate dehydrogenase FAD-linked subunit: FQV39_11535; glycolate dehydrogenase FAD-binding subunit: glcE (FQV39_11525); glycolate dehydrogenase iron-sulfur subunit: glcF (FQV39_11520).
Glycine <=> L-Serine. 5,10-Methylenetetrahydrofolate + Glycine + H2O <=> Tetrahydrofolate + L-Serine (R00945, EC 2.1.2.1). Catalysed by glycine hydroxymethyltransferase: FQV39_00610, FQV39_08540, FQV39_22680.
Hydroxypyruvate <=> D-Glycerate. D-Glycerate + NAD+ <=> Hydroxypyruvate + NADH + H+ (R01388, EC 1.1.1.26, 1.1.1.81). Catalysed by glyoxylate reductase: FQV39_14250; glyoxylate/hydroxypyruvate reductase: FQV39_19060, FQV39_23320.
Hydroxypyruvate <=> D-Glycerate. D-Glycerate + NADP+ <=> Hydroxypyruvate + NADPH + H+ (R01392, EC 1.1.1.79, 1.1.1.81). Catalysed by glyoxylate/hydroxypyruvate reductase: FQV39_19060, FQV39_23320.
Glycine <=> Ammonia. Glycine + Tetrahydrofolate + NAD+ <=> 5,10-Methylenetetrahydrofolate + Ammonia + CO2 + NADH + H+ (R01221, EC 1.4.1.27). Catalysed by glycine cleavage system P protein (glycine dehydrogenase) subunit 1: FQV39_12235; glycine cleavage system P protein (glycine dehydrogenase) subunit 2: FQV39_12230; dihydrolipoyl dehydrogenase: lpdA (FQV39_03160), lpdA (FQV39_16000), FQV39_25475; glycine cleavage system T protein (aminomethyltransferase): gcvT (FQV39_12245); glycine cleavage system H protein: gcvH (FQV39_12240).
Demethylmenaquinol <=> Menaquinol. Demethylmenaquinol + S-Adenosyl-L-methionine <=> Menaquinol + S-Adenosyl-L-homocysteine (R09736, EC 2.1.1.163). Catalysed by demethylmenaquinone methyltransferase / 2-methoxy-6-polyprenyl-1,4-benzoquinol methylase: ubiE.
2-Polyprenyl-6-methoxyphenol <=> 2-Methoxy-6-all-trans-polyprenyl-1,4-benzoquinol. 2-Polyprenyl-6-methoxyphenol + Oxygen <=> 2-Methoxy-6-all-trans-polyprenyl-1,4-benzoquinol + H2O (R12658, EC 1.14.13.-). Catalysed by 2-octaprenyl-6-methoxyphenol hydroxylase: FQV39_02465, FQV39_19825.
D-Fructose 6-phosphate <=> D-Mannose 6-phosphate. D-Mannose 6-phosphate <=> D-Fructose 6-phosphate (R00772, EC 5.3.1.8). Catalysed by mannose-1-phosphate guanylyltransferase / mannose-6-phosphate isomerase: FQV39_15205, FQV39_16415.
D-Mannose 6-phosphate <=> D-Mannose 1-phosphate (R01818, EC 5.4.2.8). Catalysed by phosphomannomutase: FQV39_24690.
D-Mannose 1-phosphate <=> GDP-mannose. GTP + D-Mannose 1-phosphate <=> Diphosphate + GDP-mannose (R00885, EC 2.7.7.13). Catalysed by mannose-1-phosphate guanylyltransferase / mannose-6-phosphate isomerase: FQV39_15205, FQV39_16415.
L-Galactose <=> L-Galactono-1,4-lactone. L-Galactose + NAD+ <=> L-Galactono-1,4-lactone + NADH + H+ (R07675, EC 1.1.1.122). Catalysed by D-threo-aldose 1-dehydrogenase: FQV39_15740.
Glycine <=> 5-Aminolevulinate. Succinyl-CoA + Glycine <=> 5-Aminolevulinate + CoA + CO2 (R00830, EC 2.3.1.37). Catalysed by 5-aminolevulinate synthase: hemA (FQV39_19475).
Anthranilate <=> Anthraniloyl-CoA. ATP + Anthranilate + CoA <=> AMP + Diphosphate + Anthraniloyl-CoA (R00982, EC 6.2.1.32). Catalysed by 2-aminobenzoate-CoA ligase: FQV39_07720.
Anthraniloyl-CoA <=> 2-Methylquinolin-4-ol. Anthraniloyl-CoA + 2 Malonyl-CoA <=> 2-Methylquinolin-4-ol + 3 CO2 + 3 CoA (R12049, EC 2.3.1.-). Catalysed by acyl carrier protein: FQV39_02145, FQV39_22925, FQV39_22930.
Indoleglycerol phosphate <=> Indole. Indoleglycerol phosphate <=> Indole + D-Glyceraldehyde 3-phosphate (R02340, EC 4.2.1.20). Catalysed by tryptophan synthase alpha chain: FQV39_18145; tryptophan synthase beta chain: trpB.
L-Methionine <=> S-Adenosyl-L-methionine. Orthophosphate + Diphosphate + S-Adenosyl-L-methionine <=> ATP + L-Methionine + H2O (R00177, EC 2.5.1.6). Catalysed by S-adenosylmethionine synthetase: FQV39_19520, FQV39_29715.
Prephenate <=> Phenylpyruvate. Prephenate <=> Phenylpyruvate + H2O + CO2 (R01373, EC 4.2.1.51, 4.2.1.91). Catalysed by cyclohexadienyl dehydratase: FQV39_19300; prephenate dehydratase: FQV39_13280.
Phenylpyruvate <=> L-Phenylalanine. L-Phenylalanine + 2-Oxoglutarate <=> Phenylpyruvate + L-Glutamate (R00694, EC 2.6.1.1, 2.6.1.9). Catalysed by aspartate aminotransferase: FQV39_07915, FQV39_10710, FQV39_27285; histidinol-phosphate aminotransferase: FQV39_13010.
L-Arogenate <=> L-Tyrosine. L-Arogenate + NAD+ <=> L-Tyrosine + CO2 + NADH + H+ (R00732, EC 1.3.1.43). Catalysed by cyclohexadieny/prephenate dehydrogenase: FQV39_13005.
L-Arogenate <=> L-Phenylalanine. L-Arogenate <=> L-Phenylalanine + H2O + CO2 (R00691, EC 4.2.1.51, 4.2.1.91). Catalysed by cyclohexadienyl dehydratase: FQV39_19300; prephenate dehydratase: FQV39_13280.
3-Dehydroshikimate <=> 3,4-Dihydroxybenzoate. 3-Dehydroshikimate <=> 3,4-Dihydroxybenzoate + H2O (R01627, EC 4.2.1.118). Catalysed by 3-dehydroshikimate dehydratase: FQV39_03480.
L-Glutamate + L-Cysteine => gamma-L-Glutamyl-L-cysteine. ATP + L-Glutamate + L-Cysteine <=> ADP + Orthophosphate + gamma-L-Glutamyl-L-cysteine (R00894, EC 6.3.2.2). Catalysed by glutamate---cysteine ligase: FQV39_12390.
trans,trans-Farnesyl diphosphate <=> di-trans,poly-cis-Undecaprenyl diphosphate. trans,trans-Farnesyl diphosphate + 8 Isopentenyl diphosphate <=> di-trans,poly-cis-Undecaprenyl diphosphate + 8 Diphosphate (R06447, EC 2.5.1.31). Catalysed by undecaprenyl diphosphate synthase: FQV39_02300.
trans,trans-Farnesyl diphosphate <=> all-trans-Octaprenyl diphosphate. trans,trans-Farnesyl diphosphate + 5 Isopentenyl diphosphate <=> all-trans-Octaprenyl diphosphate + 5 Diphosphate (R09248, EC 2.5.1.90). Catalysed by octaprenyl-diphosphate synthase: FQV39_12105.
Acyl-carrier protein + Malonyl-CoA <=> Malonyl-[acyl-carrier protein]. Malonyl-CoA + Acyl-carrier protein <=> CoA + Malonyl-[acyl-carrier protein] (R01626, EC 2.3.1.39). Catalysed by [acyl-carrier-protein] S-malonyltransferase: fabD (FQV39_02135).
Acetyl-CoA <=> Malonyl-CoA. ATP + Acetyl-CoA + HCO3- <=> ADP + Orthophosphate + Malonyl-CoA (R00742, EC 6.4.1.2). Catalysed by acetyl-CoA carboxylase, biotin carboxylase subunit: accC (FQV39_04205), accC (FQV39_32555); acetyl-CoA carboxylase carboxyl transferase subunit alpha: FQV39_20990; acetyl-CoA carboxylase carboxyl transferase subunit beta: FQV39_18150; acetyl-CoA carboxylase biotin carboxyl carrier protein: accB (FQV39_04200), FQV39_32550, FQV39_32560.
Acetaldehyde <=> Acetate. Acetaldehyde + NAD+ + H2O <=> Acetate + NADH + H+ (R00710, EC 1.2.1.3). Catalysed by aldehyde dehydrogenase (NAD+): FQV39_05435, FQV39_08840, FQV39_15105, FQV39_15975, FQV39_23310, FQV39_31145, FQV39_31250.
Acetate <=> Acetyl-CoA. ATP + Acetate + CoA <=> AMP + Diphosphate + Acetyl-CoA (R00235, EC 6.2.1.1). Catalysed by acetyl-CoA synthetase: FQV39_17380, acs (FQV39_23710), FQV39_25635, acs (FQV39_29085).
cis-beta-D-Glucosyl-2-hydroxycinnamate <=> cis-2-Hydroxycinnamate. cis-beta-D-Glucosyl-2-hydroxycinnamate + H2O <=> cis-2-Hydroxycinnamate + D-Glucose (R04998, EC 3.2.1.21). Catalysed by beta-glucosidase: bglX (FQV39_26785), FQV39_27710.
Malonyl-CoA <=> Dodecanoyl-[acyl-carrier protein]. Malonyl-CoA + Acetyl-CoA <=> Dodecanoyl-[acyl-carrier protein] (R11671). Catalysed by 3-oxoacyl-[acyl-carrier protein] reductase: fabG (FQV39_02140), FQV39_17005, FQV39_20000, FQV39_20240, FQV39_20620, FQV39_21285, FQV39_22280, fabG (FQV39_22975), FQV39_24015, FQV39_26665, FQV39_27675, FQV39_29395, FQV39_30840, FQV39_31420, FQV39_32825; enoyl-[acyl-carrier protein] reductase I: fabI (FQV39_14215), fabI (FQV39_17135), fabI (FQV39_26170); [acyl-carrier-protein] S-malonyltransferase: fabD.
L-Aspartate <=> Oxaloacetate. L-Aspartate + 2-Oxoglutarate <=> Oxaloacetate + L-Glutamate (R00355, EC 2.6.1.1). Catalysed by aspartate aminotransferase: FQV39_07915, FQV39_10710, FQV39_27285.
Oxaloacetate <=> Phosphoenolpyruvate. ATP + Oxaloacetate <=> ADP + Phosphoenolpyruvate + CO2 (R00341, EC 4.1.1.49). Catalysed by phosphoenolpyruvate carboxykinase (ATP): FQV39_15885.
Phosphoenolpyruvate + Glycerone <=> Pyruvate + Glycerone phosphate (R01012, EC 2.7.1.121). Catalysed by phosphoenolpyruvate---glycerone phosphotransferase subunit DhaK: dhaK (FQV39_09115).
Pyruvate <=> Phosphoenolpyruvate. ATP + Pyruvate <=> ADP + Phosphoenolpyruvate (R00200, EC 2.7.1.40). Catalysed by pyruvate kinase: pyk (FQV39_22085), pyk (FQV39_22570).
Pyruvate <=> Acetyl-CoA. Pyruvate + CoA + NAD+ <=> Acetyl-CoA + CO2 + NADH + H+ (R00209, EC 1.2.1.104). Catalysed by pyruvate dehydrogenase E1 component subunit alpha: pdhA (FQV39_03180); pyruvate dehydrogenase E1 component subunit beta: FQV39_03175; pyruvate dehydrogenase E1 component: FQV39_23635; dihydrolipoyl dehydrogenase: lpdA, FQV39_25475; pyruvate dehydrogenase E2 component (dihydrolipoyllysine-residue acetyltransferase): FQV39_03170.
4-Coumarate <=> 4-Hydroxystyrene. 4-Coumarate <=> 4-Hydroxystyrene + CO2 (R02952, EC 4.1.1.102). Catalysed by flavin prenyltransferase: FQV39_06975.
Sinapyl alcohol <=> Syringyl lignin (R03919, EC 1.11.1.21). Catalysed by catalase-peroxidase: katG (FQV39_09255).
Dopamine <=> 3,4-Dihydroxyphenylacetaldehyde. Dopamine + H2O + Oxygen <=> 3,4-Dihydroxyphenylacetaldehyde + Ammonia + Hydrogen peroxide (R04300, EC 1.4.3.4). Catalysed by monoamine oxidase: FQV39_00265, FQV39_09040.
L-Tyrosine <=> 3-(4-Hydroxyphenyl)pyruvate. L-Tyrosine + 2-Oxoglutarate <=> 3-(4-Hydroxyphenyl)pyruvate + L-Glutamate (R00734, EC 2.6.1.1, 2.6.1.9). Catalysed by aspartate aminotransferase: FQV39_07915, FQV39_10710, FQV39_27285; histidinol-phosphate aminotransferase: FQV39_13010.
Coniferyl alcohol <=> Guaiacyl lignin (R02596, EC 1.11.1.21). Catalysed by catalase-peroxidase: katG.
4-Coumaryl alcohol <=> p-Hydroxyphenyl lignin (R04007, EC 1.11.1.21). Catalysed by catalase-peroxidase: katG.
Dimethylallyl diphosphate <=> tRNA containing 6-isopentenyladenosine. Dimethylallyl diphosphate + tRNA adenine <=> Diphosphate + tRNA containing 6-isopentenyladenosine (R01122, EC 2.5.1.75). Catalysed by tRNA dimethylallyltransferase: miaA (FQV39_28405).
Dimethylallyl diphosphate <=> 1-Hydroxy-2-methyl-2-butenyl 4-diphosphate. Dimethylallyl diphosphate + 2 Oxidized ferredoxin + H2O <=> 1-Hydroxy-2-methyl-2-butenyl 4-diphosphate + 2 Reduced ferredoxin + 2 H+ (R08210, EC 1.17.7.4). Catalysed by 4-hydroxy-3-methylbut-2-en-1-yl diphosphate reductase: ispH.
Menaquinone <=> Menaquinol. Menaquinone + H+ + NADH <=> Menaquinol + NAD+ (R02964, EC 1.6.5.2). Catalysed by NAD(P)H dehydrogenase (quinone): FQV39_25215, FQV39_25505; NAD(P)H dehydrogenase (quinone): wrbA (FQV39_05185), wrbA (FQV39_23450).
Phenazine-1-carboxylate <=> 1-Hydroxyphenazine. Phenazine-1-carboxylate + NADH + Oxygen + H+ <=> 1-Hydroxyphenazine + NAD+ + CO2 + H2O (R11578, EC 1.14.13.218). Catalysed by 5-methylphenazine-1-carboxylate 1-monooxygenase: FQV39_18055.
Phylloquinol <=> Phylloquinone. Phylloquinone + NADH + H+ <=> Phylloquinol + NAD+ (R03816, EC 1.6.5.2). Catalysed by NAD(P)H dehydrogenase (quinone): FQV39_25215, FQV39_25505; NAD(P)H dehydrogenase (quinone): wrbA.
L-Valine <=> 3-Methyl-2-oxobutanoic acid. L-Valine + H2O + NAD+ <=> 3-Methyl-2-oxobutanoic acid + Ammonia + NADH + H+ (R01434, EC 1.4.1.9). Catalysed by leucine dehydrogenase: FQV39_29280.
L-Isoleucine <=> (S)-3-Methyl-2-oxopentanoic acid. L-Isoleucine + NAD+ + H2O <=> (S)-3-Methyl-2-oxopentanoic acid + Ammonia + NADH + H+ (R02196, EC 1.4.1.9). Catalysed by leucine dehydrogenase: FQV39_29280.
2-Oxoglutarate <=> Succinyl-CoA. 2-Oxoglutarate + CoA + NAD+ <=> Succinyl-CoA + CO2 + NADH + H+ (R08549, EC 1.2.1.105). Catalysed by 2-oxoglutarate dehydrogenase E1 component: FQV39_25445; dihydrolipoyl dehydrogenase: lpdA, FQV39_25475; 2-oxoglutarate dehydrogenase E2 component (dihydrolipoamide succinyltransferase): odhB (FQV39_25455).
L-Glutamate <=> 2-Oxoglutarate. 2 L-Glutamate + NADP+ <=> L-Glutamine + 2-Oxoglutarate + NADPH + H+ (R00114, EC 1.4.1.13). Catalysed by glutamate synthase (NADPH) large chain: gltB (FQV39_24985); glutamate synthase (NADPH) small chain: FQV39_24990.
L-Glutamate <=> L-Glutamyl 5-phosphate. ATP + L-Glutamate <=> ADP + L-Glutamyl 5-phosphate (R00239, EC 2.7.2.11). Catalysed by glutamate 5-kinase: FQV39_17690.
L-Glutamate <=> N-Acetyl-L-glutamate. Acetyl-CoA + L-Glutamate <=> CoA + N-Acetyl-L-glutamate (R00259, EC 2.3.1.1). Catalysed by glutamate N-acetyltransferase / amino-acid N-acetyltransferase: argJ (FQV39_21060); N-acetylglutamate synthase: FQV39_21010.
N-Acetyl-L-glutamate <=> N-Acetyl-L-glutamate 5-phosphate. ATP + N-Acetyl-L-glutamate <=> ADP + N-Acetyl-L-glutamate 5-phosphate (R02649, EC 2.7.2.8). Catalysed by acetylglutamate kinase: argB (FQV39_19255).
Uroporphyrinogen I <=> Coproporphyrinogen I. Uroporphyrinogen I <=> Coproporphyrinogen I + 4 CO2 (R04972, EC 4.1.1.37). Catalysed by uroporphyrinogen decarboxylase: FQV39_19715.
Heme <=> Heme O. Heme + H2O + trans,trans-Farnesyl diphosphate <=> Heme O + Diphosphate (R07411, EC 2.5.1.141). Catalysed by heme o synthase: FQV39_12270.
Heme O <=> Heme A. Heme O + H2O + 2 Acceptor <=> Heme A + 2 Reduced acceptor (R07412, EC 1.17.99.9). Catalysed by heme a synthase: FQV39_08355.
Heme <=> Biliverdin-IX-delta. Heme + 3 Reduced acceptor + 3 Oxygen <=> Biliverdin-IX-delta + CO + Fe2+ + 3 Acceptor + 3 H2O (R11816, EC 1.14.99.58). Catalysed by heme oxygenase (biliverdin-IX-beta and delta-forming): FQV39_15880.
3-Phospho-D-glycerate <=> 3-Phospho-D-glyceroyl phosphate. ATP + 3-Phospho-D-glycerate <=> ADP + 3-Phospho-D-glyceroyl phosphate (R01512, EC 2.7.2.3). Catalysed by phosphoglycerate kinase: FQV39_25825.
3-Phospho-D-glycerate <=> 3-Phosphonooxypyruvate. 3-Phospho-D-glycerate + NAD+ <=> 3-Phosphonooxypyruvate + NADH + H+ (R01513, EC 1.1.1.95). Catalysed by D-3-phosphoglycerate dehydrogenase / 2-oxoglutarate reductase: serA (FQV39_21095), FQV39_25245.
L-Serine <=> Pyruvate. L-Serine <=> Pyruvate + Ammonia (R00220, EC 4.3.1.17, 4.3.1.19). Catalysed by L-serine dehydratase: FQV39_22675; threonine dehydratase: FQV39_08000, FQV39_08590, FQV39_10310, FQV39_12670, ilvA (FQV39_15950), FQV39_16735, FQV39_20490; L-serine/L-threonine ammonia-lyase: FQV39_30595.
L-Serine <=> O-Phospho-L-serine. O-Phospho-L-serine + H2O <=> L-Serine + Orthophosphate (R00582, EC 3.1.3.3). Catalysed by phosphoserine phosphatase: serB (FQV39_28400).
O-Phospho-L-serine <=> 3-Phosphonooxypyruvate. O-Phospho-L-serine + 2-Oxoglutarate <=> 3-Phosphonooxypyruvate + L-Glutamate (R04173, EC 2.6.1.52). Catalysed by phosphoserine aminotransferase: FQV39_25250.
L-Cystathionine <=> L-Homocysteine. L-Cystathionine + H2O <=> L-Homocysteine + Ammonia + Pyruvate (R01286, EC 4.4.1.13). Catalysed by cysteine-S-conjugate beta-lyase: metC (FQV39_07480), metC (FQV39_24525), FQV39_31320; cysteine-S-conjugate beta-lyase: FQV39_01825.
L-Homocysteine <=> L-Methionine. 5-Methyltetrahydrofolate + L-Homocysteine <=> Tetrahydrofolate + L-Methionine (R00946, EC 2.1.1.13). Catalysed by 5-methyltetrahydrofolate--homocysteine methyltransferase: metH (FQV39_27980).
2-(2'-Methylthio)ethylmalic acid <=> 3-(2'-Methylthio)ethylmalic acid (R08620, EC 4.2.1.170). Catalysed by 3-isopropylmalate/(R)-2-methylmalate dehydratase large subunit: leuC.
2-Oxo-5-methylthiopentanoic acid <=> Homomethionine. 2-Oxo-5-methylthiopentanoic acid + L-Amino acid <=> Homomethionine + 2-Oxo acid (R08622, EC 2.6.1.-). Catalysed by branched-chain amino acid aminotransferase: FQV39_11875, FQV39_26920.
D-Glycerate <=> 2-Phospho-D-glycerate. D-Glycerate + ATP <=> 2-Phospho-D-glycerate + ADP (R08572, EC 2.7.1.165). Catalysed by glycerate 2-kinase: FQV39_22560.
2-Phospho-D-glycerate <=> Phosphoenolpyruvate. 2-Phospho-D-glycerate <=> Phosphoenolpyruvate + H2O (R00658, EC 4.2.1.11). Catalysed by enolase 1/2/3: FQV39_07380.
2-Phospho-D-glycerate <=> 3-Phospho-D-glycerate (R01518, EC 5.4.2.12). Catalysed by 2,3-bisphosphoglycerate-independent phosphoglycerate mutase: FQV39_26025.
Ammonia <=> L-Glutamine. L-Glutamine + H2O <=> L-Glutamate + Ammonia (R00256, EC 3.5.1.2, 6.3.5.5). Catalysed by glutaminase: FQV39_18690; carbamoyl-phosphate synthase large subunit: carB; carbamoyl-phosphate synthase small subunit: carA; phosphoribosylformylglycinamidine synthase subunit PurQ / glutaminase: purQ (FQV39_20060).
L-Proline <=> (S)-1-Pyrroline-5-carboxylate. L-Proline + NAD+ <=> (S)-1-Pyrroline-5-carboxylate + NADH + H+ (R01248, EC 1.5.1.2). Catalysed by pyrroline-5-carboxylate reductase: FQV39_10770, FQV39_26865, FQV39_32735.
L-Proline <=> (S)-1-Pyrroline-5-carboxylate. L-Proline + NADP+ <=> (S)-1-Pyrroline-5-carboxylate + NADPH + H+ (R01251, EC 1.5.1.2). Catalysed by pyrroline-5-carboxylate reductase: FQV39_10770, FQV39_26865, FQV39_32735.
L-Proline <=> (S)-1-Pyrroline-5-carboxylate. L-Proline + Quinone <=> (S)-1-Pyrroline-5-carboxylate + Hydroquinone (R01253, EC 1.5.5.2). Catalysed by RHH-type transcriptional regulator, proline utilization regulon repressor / proline dehydrogenase / delta 1-pyrroline-5-carboxylate dehydrogenase: putA (FQV39_17395).
ATP + Glycerol <=> ADP + sn-Glycerol 3-phosphate (R00847, EC 2.7.1.30). Catalysed by glycerol kinase: glpK (FQV39_04280).
Links Glycerol and Glycerone. Glycerol + NAD+ <=> Glycerone + NADH + H+ (R01034, EC 1.1.1.6). Catalysed by glycerol dehydrogenase: FQV39_22045.
Links D-Glyceraldehyde and D-Glycerate. D-Glyceraldehyde + NAD+ + H2O <=> D-Glycerate + NADH + H+ (R01752, EC 1.2.1.3). Catalysed by aldehyde dehydrogenase (NAD+): FQV39_05435, FQV39_08840, FQV39_15105, FQV39_15975, FQV39_23310, FQV39_31145, FQV39_31250.
CDP-diacylglycerol <=> Phosphatidylserine. CDP-diacylglycerol + L-Serine <=> CMP + Phosphatidylserine (R01800, EC 2.7.8.8). Catalysed by CDP-diacylglycerol---serine O-phosphatidyltransferase: FQV39_09455.
Phosphatidylserine <=> Phosphatidylethanolamine. Phosphatidylserine <=> Phosphatidylethanolamine + CO2 (R02055, EC 4.1.1.65). Catalysed by phosphatidylserine decarboxylase: FQV39_09460.
Phosphatidate <=> CDP-diacylglycerol. CTP + Phosphatidate <=> Diphosphate + CDP-diacylglycerol (R01799, EC 2.7.7.41). Catalysed by phosphatidate cytidylyltransferase: FQV39_02305, FQV39_21835.
Phosphatidate <=> 1-Acyl-sn-glycerol 3-phosphate. Phosphatidate + CoA <=> 1-Acyl-sn-glycerol 3-phosphate + Acyl-CoA (R02241, EC 2.3.1.51). Catalysed by 1-acyl-sn-glycerol-3-phosphate acyltransferase: FQV39_23775.
Phosphatidylethanolamine <=> Phosphatidyl-N-methylethanolamine. S-Adenosyl-L-methionine + Phosphatidylethanolamine <=> S-Adenosyl-L-homocysteine + Phosphatidyl-N-methylethanolamine (R02056, EC 2.1.1.17). Catalysed by phosphatidylethanolamine/phosphatidyl-N-methylethanolamine N-methyltransferase: FQV39_18700, FQV39_24760, FQV39_26415.
Phosphatidyl-N-methylethanolamine <=> Phosphatidyl-N-dimethylethanolamine. S-Adenosyl-L-methionine + Phosphatidyl-N-methylethanolamine <=> S-Adenosyl-L-homocysteine + Phosphatidyl-N-dimethylethanolamine (R03424, EC 2.1.1.71). Catalysed by phosphatidylethanolamine/phosphatidyl-N-methylethanolamine N-methyltransferase: FQV39_18700, FQV39_24760, FQV39_26415.
Phosphatidyl-N-dimethylethanolamine <=> Phosphatidylcholine. S-Adenosyl-L-methionine + Phosphatidyl-N-dimethylethanolamine <=> S-Adenosyl-L-homocysteine + Phosphatidylcholine (R01320, EC 2.1.1.71). Catalysed by phosphatidylethanolamine/phosphatidyl-N-methylethanolamine N-methyltransferase: FQV39_18700, FQV39_24760, FQV39_26415.
ADP <=> ATP. ATP + NDP <=> ADP + Nucleoside triphosphate (R00331, EC 2.7.4.6). Catalysed by nucleoside-diphosphate kinase: FQV39_07540.
L-Glutamate 5-semialdehyde <=> L-Glutamyl 5-phosphate. L-Glutamate 5-semialdehyde + Orthophosphate + NADP+ <=> L-Glutamyl 5-phosphate + NADPH + H+ (R03313, EC 1.2.1.41). Catalysed by glutamate-5-semialdehyde dehydrogenase: FQV39_17695.
N-Acetyl-L-glutamate 5-semialdehyde <=> N-Acetyl-L-glutamate 5-phosphate. N-Acetyl-L-glutamate 5-semialdehyde + Orthophosphate + NADP+ <=> N-Acetyl-L-glutamate 5-phosphate + NADPH + H+ (R03443, EC 1.2.1.38). Catalysed by N-acetyl-gamma-glutamyl-phosphate reductase: argC (FQV39_08290).
L-Ornithine <=> Putrescine. L-Ornithine <=> Putrescine + CO2 (R00670, EC 4.1.1.17). Catalysed by ornithine decarboxylase: FQV39_09275, FQV39_21150.
L-Ornithine <=> L-Proline. L-Ornithine <=> L-Proline + Ammonia (R00671, EC 4.3.1.12). Catalysed by ornithine cyclodeaminase: FQV39_15965.
